Squalene and cholesterol synthesis in Streptococcus pneumoniae GA06083
Subsystem of AGORA2 Streptococcus pneumoniae GA06083, a genome-scale metabolic model of Streptococcus pneumoniae GA06083, version 2.01. It holds 5 reactions and 5 genes.

1. Hydroxymethylglutaryl CoA synthase, EC 2.3.3.10
   CoA + H+ + Hydroxymethylglutaryl-CoA <=> Acetoacetyl-CoA + Acetyl-CoA + H2O  (cytosol)
   Genes: CN69_RS10905

2. Mevalonate Kinase (ATP) Cytosol
   ATP + (R)-mevalonate => (R)-5-phosphonatomevalonate(3-) + ADP + H+  (cytosol)
   Genes: CN69_RS04990

3. Phosphomevalonate Kinase, Cytosol
   (R)-5-phosphonatomevalonate(3-) + ATP => (R)-5-Diphosphomevalonate + ADP  (cytosol)
   Genes: CN69_RS05000

4. Diphosphomevalonate Decarboxylase, Cytosol
   (R)-5-Diphosphomevalonate + ATP => ADP + CO2 + Isopentenyl diphosphate + phosphate  (cytosol)
   Genes: CN69_RS04995

5. Isopentenyl-Diphosphate D-Isomerase, EC 5.3.3.2
   Isopentenyl diphosphate <=> Dimethylallyl diphosphate  (cytosol)
   Genes: CN69_RS05005

Genes: CN69_RS04995, CN69_RS10905, CN69_RS05005, CN69_RS04990, CN69_RS05000